blankName (saracardoso/Metabolic_Models): Linoleate metabolism
Organism: Homo sapiens
29 reactions and 61 genes.

reaction | equation | compartment | EC | gene rule | PMID
MAR02439 | linoleate + O2 => 11-HpODE | cytosol | 1.13.11.45 | - | 11686005
MAR02440 | linoleate + O2 => 13(S)-HPODE | cytosol | 1.13.11.12, 1.13.11.33 | ALOX15 or ALOX15B | - Closed in the default model.
MAR02441 | 13(S)-HPODE + H+ + NADPH => 13(S)-HODE + H2O + NADP+ | cytosol | 1.11.1.9 | GPX7 or PRDX6 or GPX8 or GPX4 or GPX2 or GPX6 or GPX3 or GPX5 or GPX1 | -
MAR02442 | 13(S)-HPODE + H2O <=> 4-hydroperoxy-2-nonenal + nonanoic acid | cytosol | - | - | 11408659, 11686005
MAR02453 | 4-hydroperoxy-2-nonenal <=> 4-oxo-2-nonenal + H2O | cytosol | - | - | 11408659, 11686005
MAR02451 | 1-hydroperoxy-8-carboxyoctyl-3,4-epoxynon-(2E)-enyl-ether <=> 4-oxo-2-nonenal + azelaic acid + 3 H+ | cytosol | - | - | 11686005, 11408659
MAR02452 | 1-hydroperoxy-8-carboxyoctyl-3,4-epoxynon-(2E)-enyl-ether <=> 3,4-epoxynonanal + azelaic acid + H+ | cytosol | - | - | 11686005, 11408659
MAR02454 | 3,4-epoxynonanal <=> 4-hydroxy-2-nonenal | cytosol | - | - | 11686005, 11408659
MAR02443 | 13(S)-HPODE + ferricytochrome C + H+ <=> 13-oxy-radical-octadecadienoate + ferrocytochrome C + H2O | cytosol | - | - | -
MAR02445 | 12,13-epoxylinoleic acid-radical <=> 13-oxy-radical-octadecadienoate | cytosol | - | - | 11742529
MAR02447 | 12,13-epoxy-9-alkoxy-(10E)-octadecenoate + ferricytochrome C + H2O <=> 12,13-epoxy-9-hydroperoxy-(10E)-octadecenoate + ferrocytochrome C + H+ | cytosol | - | - | -
MAR02446 | 12,13-epoxy-9-hydroperoxy-(10E)-octadecenoate + monodehydroascorbate <=> 12,13-epoxylinoleic acid-radical + ascorbate + O2 | cytosol | - | - | 11742529
MAR02455 | H+ + linoleate + NADPH + O2 => 9(10)-EpOME + H2O + NADP+ | cytosol | 1.14.14.1 | CYP3A43 or CYP2D6 or CYP3A5 or CYP2C18 or CYP2E1 or CYP2J2 or CYP19A1 or CYP1B1 or CYP2C9 or CYP2C8 or CYP1A1 or CYP1A2 or CYP4B1 or CYP2U1 or CYP3A4 or CYP3A7 or CYP2C19 or CYP2S1 or CYP4F11 or CYP4Z1 or CYP4F12 or CYP4X1 or CYP4F8 or CYP2B6 or CYP2F1 or CYP2A13 or CYP2A7 or CYP2A6 | - Closed in the default model.
MAR02459 | 9(10)-EpOME + H2O <=> 9,10-hydroxyoctadec-12(Z)-enoate | cytosol | 3.3.2.9, 3.3.2.10 | EPHX2 or EPHX1 | 10933884
MAR02463 | 10-hydroxy-octadec-(12Z)-enoate-9-beta-D-glucuronide + H+ + UDP <=> 9,10-hydroxyoctadec-12(Z)-enoate + UDP-glucuronate | cytosol | 2.4.1.17 | UGT2B10 or UGT2A3 or UGT2B28 or UGT3A1 or UGT2B4 or UGT1A6 or UGT3A2 or UGT2B7 or UGT2A1 or UGT2B15 or UGT2B17 or UGT2B11 or UGT1A5 or UGT1A9 or UGT1A1 or UGT1A8 or UGT1A10 or UGT1A3 or UGT1A7 or UGT1A4 | 10933884
MAR02467 | 12,13-hydroxyoctadec-9(z)-enoate + UDP-glucuronate <=> 12-hydroxy-13-O-D-glucuronoside-octadec-(9Z)-enoate + H+ + UDP | cytosol | 2.4.1.17 | UGT2B10 or UGT2A3 or UGT2B28 or UGT3A1 or UGT2B4 or UGT1A6 or UGT3A2 or UGT2B7 or UGT2A1 or UGT2B15 or UGT2B17 or UGT2B11 or UGT1A5 or UGT1A9 or UGT1A1 or UGT1A8 or UGT1A10 or UGT1A3 or UGT1A7 or UGT1A4 | 10933884
MAR02469 | 12,13-hydroxyoctadec-9(z)-enoate + UDP-glucuronate <=> 12-O-D-glucuronoside-13-hydroxyoctadec-(9Z)-enoate + H+ + UDP | cytosol | 2.4.1.17 | UGT2B10 or UGT2A3 or UGT2B28 or UGT3A1 or UGT2B4 or UGT1A6 or UGT3A2 or UGT2B7 or UGT2A1 or UGT2B15 or UGT2B17 or UGT2B11 or UGT1A5 or UGT1A9 or UGT1A1 or UGT1A8 or UGT1A10 or UGT1A3 or UGT1A7 or UGT1A4 | 10933884
MAR02456 | H+ + linoleate + NADPH + O2 => 9(10)-EpOME + H2O + NADP+ | endoplasmic reticulum | 1.14.14.1 | CYP3A43 or CYP2D6 or CYP3A5 or CYP2C18 or CYP2E1 or CYP2J2 or CYP19A1 or CYP1B1 or CYP2C9 or CYP2C8 or CYP1A1 or CYP1A2 or CYP4B1 or CYP2U1 or CYP3A4 or CYP3A7 or CYP2C19 or CYP2S1 or CYP4F11 or CYP4Z1 or CYP4F12 or CYP4X1 or CYP4F8 or CYP2B6 or CYP2F1 or CYP2A13 or CYP2A7 or CYP2A6 | -
MAR02460 | 9(10)-EpOME + H2O <=> 9,10-hydroxyoctadec-12(Z)-enoate | endoplasmic reticulum | 3.3.2.9, 3.3.2.10 | EPHX2 or EPHX1 | 10933884
MAR02464 | 9,10-hydroxyoctadec-12(Z)-enoate + UDP-glucuronate => 10-hydroxy-octadec-(12Z)-enoate-9-beta-D-glucuronide + H+ + UDP | endoplasmic reticulum | 2.4.1.17 | UGT2B10 or UGT2A3 or UGT2B28 or UGT3A1 or UGT2B4 or UGT1A6 or UGT3A2 or UGT2B7 or UGT2A1 or UGT2B15 or UGT2B17 or UGT2B11 or UGT1A5 or UGT1A9 or UGT1A1 or UGT1A8 or UGT1A10 or UGT1A3 or UGT1A7 or UGT1A4 | 10933884
MAR02457 | H+ + linoleate + NADPH + O2 => 12(13)-EpOME + H2O + NADP+ | cytosol | 1.14.14.1 | CYP3A43 or CYP2D6 or CYP3A5 or CYP2C18 or CYP2E1 or CYP2J2 or CYP19A1 or CYP1B1 or CYP2C9 or CYP2C8 or CYP1A1 or CYP1A2 or CYP4B1 or CYP2U1 or CYP3A4 or CYP3A7 or CYP2C19 or CYP2S1 or CYP4F11 or CYP4Z1 or CYP4F12 or CYP4X1 or CYP4F8 or CYP2B6 or CYP2F1 or CYP2A13 or CYP2A7 or CYP2A6 | - Closed in the default model.
MAR02465 | 12(13)-EpOME + H2O <=> 12,13-hydroxyoctadec-9(z)-enoate | cytosol | 3.3.2.9, 3.3.2.10 | EPHX2 or EPHX1 | 10933884
MAR02458 | H+ + linoleate + NADPH + O2 => 12(13)-EpOME + H2O + NADP+ | endoplasmic reticulum | 1.14.14.1 | CYP3A43 or CYP2D6 or CYP3A5 or CYP2C18 or CYP2E1 or CYP2J2 or CYP19A1 or CYP1B1 or CYP2C9 or CYP2C8 or CYP1A1 or CYP1A2 or CYP4B1 or CYP2U1 or CYP3A4 or CYP3A7 or CYP2C19 or CYP2S1 or CYP4F11 or CYP4Z1 or CYP4F12 or CYP4X1 or CYP4F8 or CYP2B6 or CYP2F1 or CYP2A13 or CYP2A7 or CYP2A6 | -
MAR02466 | 12(13)-EpOME + H2O <=> 12,13-hydroxyoctadec-9(z)-enoate | endoplasmic reticulum | 3.3.2.9, 3.3.2.10 | EPHX2 or EPHX1 | 10933884
MAR02468 | 12,13-hydroxyoctadec-9(z)-enoate + UDP-glucuronate => 12-hydroxy-13-O-D-glucuronoside-octadec-(9Z)-enoate + H+ + UDP | endoplasmic reticulum | 2.4.1.17 | UGT2B10 or UGT2A3 or UGT2B28 or UGT3A1 or UGT2B4 or UGT1A6 or UGT3A2 or UGT2B7 or UGT2A1 or UGT2B15 or UGT2B17 or UGT2B11 or UGT1A5 or UGT1A9 or UGT1A1 or UGT1A8 or UGT1A10 or UGT1A3 or UGT1A7 or UGT1A4 | 10933884
MAR02470 | 12,13-hydroxyoctadec-9(z)-enoate + UDP-glucuronate => 12-O-D-glucuronoside-13-hydroxyoctadec-(9Z)-enoate + H+ + UDP | endoplasmic reticulum | 2.4.1.17 | UGT2B10 or UGT2A3 or UGT2B28 or UGT3A1 or UGT2B4 or UGT1A6 or UGT3A2 or UGT2B7 or UGT2A1 or UGT2B15 or UGT2B17 or UGT2B11 or UGT1A5 or UGT1A9 or UGT1A1 or UGT1A8 or UGT1A10 or UGT1A3 or UGT1A7 or UGT1A4 | 10933884
MAR02449 | 12,13-epoxy-9-alkoxy-(10E)-octadecenoate + H2O => 9,10-12,13-diepoxy-octadecanoate + hydroxide | cytosol | - | - | 11686005, 11408659
MAR02450 | 9,10-12,13-diepoxy-octadecanoate + O2 => 1-hydroperoxy-8-carboxyoctyl-3,4-epoxynon-(2E)-enyl-ether | cytosol | - | - | 11686005, 11408659
RE3410C | 9,10-12,13-diepoxy-octadecanoate => 12,13-epoxy-9-alkoxy-(10E)-octadecenoate + H+ | cytosol | 4.2.1.17 | - | 11408659, 11686005 Closed in the default model.